L-tyrosine degradation V (Stickland reaction) in an organism or community that the file does not name
Subsystem of R_bromii_L263 (cumbof/muODE), a genome-scale metabolic model of an organism or community that the file does not name. It holds 22 reactions and 4 genes.

- NAD + PLCT <=> H+ + NADH + Phenylpyruvate in the cytosol. Phenyllactate:NAD+ oxidoreductase (EC 1.1.1.110), encoded by NZ_DS480323_1_117. MetaNetX MNXR106955.
- 2-Oxoglutarate + L-Phenylalanine <=> L-Glutamate + Phenylpyruvate in the cytosol. L-Phenylalanine:2-oxoglutarate aminotransferase (EC 2.6.1.1, 2.6.1.57, 2.6.1.27), encoded by NZ_DS480312_1_502 or NZ_DS480325_1_35. MetaNetX MNXR102631.
- 2-Oxoglutarate + L-Aspartate <=> L-Glutamate + Oxaloacetate in the cytosol. L-Aspartate:2-oxoglutarate aminotransferase (EC 2.6.1.1, 2.6.1.57, 2.6.1.27), encoded by NZ_DS480312_1_502 or NZ_DS480325_1_35. KEGG R00355; MetaNetX MNXR96079.
- 2-Oxoglutarate + L-Tryptophan <=> L-Glutamate + Indolepyruvate in the cytosol. L-Tryptophan:2-oxoglutarate aminotransferase (EC 2.6.1.1, 2.6.1.57, 2.6.1.27), encoded by NZ_DS480312_1_502 or NZ_DS480325_1_35. KEGG R00684; MetaNetX MNXR104947.
- 2-Oxoglutarate + L-Tyrosine <=> L-Glutamate + p-hydroxyphenylpyruvate in the cytosol. L-Tyrosine:2-oxoglutarate aminotransferase (EC 2.6.1.1, 2.6.1.57, 2.6.1.27), encoded by NZ_DS480312_1_502 or NZ_DS480325_1_35. KEGG R00734; MetaNetX MNXR105000.
- 2-Oxoglutarate + L-Cysteine <=> L-Glutamate + Mercaptopyruvate in the cytosol. L-Cysteine:2-oxoglutarate aminotransferase (EC 2.6.1.1, 2.6.1.57, 2.6.1.27), encoded by NZ_DS480312_1_502 or NZ_DS480325_1_35. KEGG R00895, R00896; MetaNetX MNXR96990.
- 2-Oxoglutarate + L-Cysteate <=> L-Glutamate + 3-Sulfopyruvate in the cytosol. L-Cysteate:2-oxoglutarate aminotransferase (EC 2.6.1.1, 2.6.1.57, 2.6.1.27), encoded by NZ_DS480312_1_502 or NZ_DS480325_1_35. KEGG R02433; MetaNetX MNXR95161.
- 2-Oxoglutarate + 3-Sulfinoalanine <=> L-Glutamate + 3-Sulfinopyruvate in the cytosol. 3-Sulfino-L-alanine:2-oxoglutarate aminotransferase (EC 2.6.1.1, 2.6.1.57, 2.6.1.27), encoded by NZ_DS480312_1_502 or NZ_DS480325_1_35. KEGG R02619; MetaNetX MNXR107620.
- 2-Oxoglutarate + 5-Hydroxy-L-tryptophan <=> L-Glutamate + 5-Hydroxyindolepyruvate in the cytosol. 5-Hydroxy-L-tryptophan:2-oxoglutarate aminotransferase (EC 2.6.1.1, 2.6.1.57, 2.6.1.27), encoded by NZ_DS480312_1_502 or NZ_DS480325_1_35. MetaNetX MNXR107675.
- L-Glutamate + 4-methylthio 2-oxobutyrate <=> 2-Oxoglutarate + L-Methionine in the cytosol. 2-keto-4-methylthiobutyrate transamination (EC 2.6.1.1, 2.6.1.57, 2.6.1.27), encoded by NZ_DS480312_1_502 or NZ_DS480325_1_35. KEGG R07396; MetaNetX MNXR95923.
- 2-Oxoglutarate + (2S,4R)-2-amino-4-hydroxypentanedioate <=> L-Glutamate + (2R)-2-hydroxy-4-oxopentanedioate in the cytosol. L-erythro-4-Hydroxyglutamate:2-oxoglutarate aminotransferase (EC 2.6.1.1, 2.6.1.57, 2.6.1.27), encoded by NZ_DS480312_1_502 or NZ_DS480325_1_35.
- L-Tyrosine + 4-methylthio 2-oxobutyrate <=> L-Methionine + p-hydroxyphenylpyruvate in the cytosol. methionine aminotransferase (EC 2.6.1.1, 2.6.1.57, 2.6.1.5, 2.6.1.27), encoded by NZ_DS480312_1_502 or NZ_DS480325_1_35.
- NAD + HPL <=> H+ + NADH + p-hydroxyphenylpyruvate in the cytosol. 4-hydroxyphenyllactate:NAD+ oxidoreductase (EC 1.1.1.110), encoded by NZ_DS480323_1_117. KEGG R03336; MetaNetX MNXR94842.
- NAD + (R)-3-(4-Hydroxyphenyl)lactate <=> H+ + NADH + p-hydroxyphenylpyruvate in the cytosol. (R)-3-(4-hydroxyphenyl)lactate:NAD+ 2-oxidoreductase (EC 1.1.1.110), encoded by NZ_DS480323_1_117. KEGG R03337; MetaNetX MNXR108103.
- NADP + HPL <=> H+ + NADPH + p-hydroxyphenylpyruvate in the cytosol. 4-Hydroxyphenyllactate:NADP+ oxidoreductase (EC 1.1.1.110), encoded by NZ_DS480323_1_117. KEGG R03338; MetaNetX MNXR108104.
- NADP + (R)-3-(4-Hydroxyphenyl)lactate <=> H+ + NADPH + p-hydroxyphenylpyruvate in the cytosol. (R)-3-(4-hydroxyphenyl)lactate:NADP+ 2-oxidoreductase (EC 1.1.1.110), encoded by NZ_DS480323_1_117. KEGG R03339; MetaNetX MNXR108105.
- NAD + Indolelactate <=> H+ + NADH + Indolepyruvate in the cytosol. Indolelactate:NAD+ oxidoreductase (EC 1.1.1.110), encoded by NZ_DS480323_1_117. KEGG R01971; MetaNetX MNXR107253.
- Oxaloacetate + Pretyrosine <=> L-Aspartate + Prephenate in the cytosol. L-arogenate:2-oxoglutarate aminotransferase (EC 2.6.1.1, 2.6.1.57, 2.6.1.27), encoded by NZ_DS480312_1_502 or NZ_DS480325_1_35. KEGG R01731; MetaNetX MNXR107146.
- NADP + PLCT <=> H+ + NADPH + Phenylpyruvate in the cytosol. Phenyllactate:NADP+ oxidoreductase (EC 1.1.1.110), encoded by NZ_DS480323_1_117. MetaNetX MNXR106956.
- ETF-Reduced + (E)-Cinnamate => H+ + ETF-Oxidized + Phenylpropanoate in the cytosol. 3-(aryl)acrylate reductase (EC 1.3.8.15), encoded by NZ_DS480316_1_39.
- ETF-Reduced + (2E)-3-(1H-indol-3-yl)prop-2-enoate => H+ + ETF-Oxidized + 3-(1H-indol-3-yl)propanoate in the cytosol. 3-(aryl)acrylate reductase (EC 1.3.8.15), encoded by NZ_DS480316_1_39.
- ETF-Reduced + 4-Coumarate => H+ + ETF-Oxidized + Phloretate in the cytosol. 3-(aryl)acrylate reductase (EC 1.3.8.15), encoded by NZ_DS480316_1_39.